# Metabolic pathways - Helicobacter pylori oki128 (part 1 of 4)
KEGG pathway hpyd01100
Organism: Helicobacter pylori oki128 (Prokaryotes > Bacteria > Campylobacterota > Helicobacter)
Genes are placed on KEGG's reference pathway by orthology. The organism may not use every step.
Class: Pathway map

Fatty acid biosynthesis, elongation (module M00083, complete in this genome)
1) Acetyl-[acyl-carrier protein] + Malonyl-[acyl-carrier protein] <=> Acetoacetyl-[acp]. Acetyl-[acyl-carrier protein] + Malonyl-[acyl-carrier protein] <=> Acetoacetyl-[acp] + CO2 + Acyl-carrier protein (R04355, EC 2.3.1.179). Catalysed by 3-oxoacyl-[acyl-carrier-protein] synthase II: HPOKI128_02645.
2) Acetoacetyl-[acp] <=> (3R)-3-Hydroxybutanoyl-[acyl-carrier protein]. (3R)-3-Hydroxybutanoyl-[acyl-carrier protein] + NADP+ <=> Acetoacetyl-[acp] + NADPH + H+ (R04533, EC 1.1.1.100). Catalysed by 3-oxoacyl-[acyl-carrier protein] reductase: HPOKI128_02660.
3) (3R)-3-Hydroxybutanoyl-[acyl-carrier protein] <=> But-2-enoyl-[acyl-carrier protein]. (3R)-3-Hydroxybutanoyl-[acyl-carrier protein] <=> But-2-enoyl-[acyl-carrier protein] + H2O (R04428, EC 4.2.1.59). Catalysed by 3-hydroxyacyl-[acyl-carrier-protein] dehydratase: HPOKI128_07045.
4) But-2-enoyl-[acyl-carrier protein] <=> Butyryl-[acp]. Butyryl-[acp] + NAD+ <=> But-2-enoyl-[acyl-carrier protein] + NADH + H+ (R04429, EC 1.3.1.9). Catalysed by enoyl-[acyl-carrier protein] reductase I: HPOKI128_01070. Alternatively: Butyryl-[acp] + NADP+ <=> But-2-enoyl-[acyl-carrier protein] + NADPH + H+ (R04430, EC 1.3.1.10). Catalysed by enoyl-[acyl-carrier protein] reductase I: HPOKI128_01070.
5) Butyryl-[acp] + Malonyl-[acyl-carrier protein] <=> 3-Oxohexanoyl-[acp]. Butyryl-[acp] + Malonyl-[acyl-carrier protein] <=> 3-Oxohexanoyl-[acp] + CO2 + Acyl-carrier protein (R04952, EC 2.3.1.179). Catalysed by 3-oxoacyl-[acyl-carrier-protein] synthase II: HPOKI128_02645.
6) 3-Oxohexanoyl-[acp] <=> (3R)-3-Hydroxyhexanoyl-[acyl-carrier protein]. (3R)-3-Hydroxyhexanoyl-[acyl-carrier protein] + NADP+ <=> 3-Oxohexanoyl-[acp] + NADPH + H+ (R04953, EC 1.1.1.100). Catalysed by 3-oxoacyl-[acyl-carrier protein] reductase: HPOKI128_02660.
7) (3R)-3-Hydroxyhexanoyl-[acyl-carrier protein] <=> trans-Hex-2-enoyl-[acp]. (3R)-3-Hydroxyhexanoyl-[acyl-carrier protein] <=> trans-Hex-2-enoyl-[acp] + H2O (R04954, EC 4.2.1.59). Catalysed by 3-hydroxyacyl-[acyl-carrier-protein] dehydratase: HPOKI128_07045.
8) trans-Hex-2-enoyl-[acp] <=> Hexanoyl-[acp]. Hexanoyl-[acp] + NAD+ <=> trans-Hex-2-enoyl-[acp] + NADH + H+ (R04955, EC 1.3.1.9). Catalysed by enoyl-[acyl-carrier protein] reductase I: HPOKI128_01070. Alternatively: Hexanoyl-[acp] + NADP+ <=> trans-Hex-2-enoyl-[acp] + NADPH + H+ (R04956, EC 1.3.1.10). Catalysed by enoyl-[acyl-carrier protein] reductase I: HPOKI128_01070.
9) Hexanoyl-[acp] + Malonyl-[acyl-carrier protein] <=> 3-Oxooctanoyl-[acp]. Hexanoyl-[acp] + Malonyl-[acyl-carrier protein] <=> 3-Oxooctanoyl-[acp] + CO2 + Acyl-carrier protein (R04957, EC 2.3.1.179). Catalysed by 3-oxoacyl-[acyl-carrier-protein] synthase II: HPOKI128_02645.
10) 3-Oxooctanoyl-[acp] <=> (3R)-3-Hydroxyoctanoyl-[acyl-carrier protein]. (3R)-3-Hydroxyoctanoyl-[acyl-carrier protein] + NADP+ <=> 3-Oxooctanoyl-[acp] + NADPH + H+ (R04536, EC 1.1.1.100). Catalysed by 3-oxoacyl-[acyl-carrier protein] reductase: HPOKI128_02660.
11) (3R)-3-Hydroxyoctanoyl-[acyl-carrier protein] <=> trans-Oct-2-enoyl-[acp]. (3R)-3-Hydroxyoctanoyl-[acyl-carrier protein] <=> trans-Oct-2-enoyl-[acp] + H2O (R04537, EC 4.2.1.59). Catalysed by 3-hydroxyacyl-[acyl-carrier-protein] dehydratase: HPOKI128_07045.
12) trans-Oct-2-enoyl-[acp] <=> Octanoyl-[acp]. Octanoyl-[acp] + NAD+ <=> trans-Oct-2-enoyl-[acp] + NADH + H+ (R04958, EC 1.3.1.9). Catalysed by enoyl-[acyl-carrier protein] reductase I: HPOKI128_01070. Alternatively: Octanoyl-[acp] + NADP+ <=> trans-Oct-2-enoyl-[acp] + NADPH + H+ (R04959, EC 1.3.1.10). Catalysed by enoyl-[acyl-carrier protein] reductase I: HPOKI128_01070.
13) Octanoyl-[acp] + Malonyl-[acyl-carrier protein] <=> 3-Oxodecanoyl-[acp]. Octanoyl-[acp] + Malonyl-[acyl-carrier protein] <=> 3-Oxodecanoyl-[acp] + CO2 + Acyl-carrier protein (R04960, EC 2.3.1.179). Catalysed by 3-oxoacyl-[acyl-carrier-protein] synthase II: HPOKI128_02645.
14) 3-Oxodecanoyl-[acp] <=> (3R)-3-Hydroxydecanoyl-[acyl-carrier protein]. (3R)-3-Hydroxydecanoyl-[acyl-carrier protein] + NADP+ <=> 3-Oxodecanoyl-[acp] + NADPH (R04534, EC 1.1.1.100). Catalysed by 3-oxoacyl-[acyl-carrier protein] reductase: HPOKI128_02660.
15) (3R)-3-Hydroxydecanoyl-[acyl-carrier protein] <=> trans-Dec-2-enoyl-[acp]. (3R)-3-Hydroxydecanoyl-[acyl-carrier protein] <=> trans-Dec-2-enoyl-[acp] + H2O (R04535, EC 4.2.1.59). Catalysed by 3-hydroxyacyl-[acyl-carrier-protein] dehydratase: HPOKI128_07045.
16) trans-Dec-2-enoyl-[acp] <=> Decanoyl-[acp]. Decanoyl-[acp] + NAD+ <=> trans-Dec-2-enoyl-[acp] + NADH + H+ (R04961, EC 1.3.1.9). Catalysed by enoyl-[acyl-carrier protein] reductase I: HPOKI128_01070. Alternatively: Decanoyl-[acp] + NADP+ <=> trans-Dec-2-enoyl-[acp] + NADPH + H+ (R04962, EC 1.3.1.10). Catalysed by enoyl-[acyl-carrier protein] reductase I: HPOKI128_01070.
17) Decanoyl-[acp] + Malonyl-[acyl-carrier protein] <=> 3-Oxododecanoyl-[acp]. Decanoyl-[acp] + Malonyl-[acyl-carrier protein] <=> 3-Oxododecanoyl-[acp] + CO2 + Acyl-carrier protein (R04963, EC 2.3.1.179). Catalysed by 3-oxoacyl-[acyl-carrier-protein] synthase II: HPOKI128_02645.
18) 3-Oxododecanoyl-[acp] <=> (3R)-3-Hydroxydodecanoyl-[acyl-carrier protein]. (3R)-3-Hydroxydodecanoyl-[acyl-carrier protein] + NADP+ <=> 3-Oxododecanoyl-[acp] + NADPH + H+ (R04964, EC 1.1.1.100). Catalysed by 3-oxoacyl-[acyl-carrier protein] reductase: HPOKI128_02660.
19) (3R)-3-Hydroxydodecanoyl-[acyl-carrier protein] <=> trans-Dodec-2-enoyl-[acp]. (3R)-3-Hydroxydodecanoyl-[acyl-carrier protein] <=> trans-Dodec-2-enoyl-[acp] + H2O (R04965, EC 4.2.1.59). Catalysed by 3-hydroxyacyl-[acyl-carrier-protein] dehydratase: HPOKI128_07045.
20) trans-Dodec-2-enoyl-[acp] <=> Dodecanoyl-[acyl-carrier protein]. Dodecanoyl-[acyl-carrier protein] + NAD+ <=> trans-Dodec-2-enoyl-[acp] + NADH + H+ (R04724, EC 1.3.1.9). Catalysed by enoyl-[acyl-carrier protein] reductase I: HPOKI128_01070. Alternatively: Dodecanoyl-[acyl-carrier protein] + NADP+ <=> trans-Dodec-2-enoyl-[acp] + NADPH + H+ (R04725, EC 1.3.1.10). Catalysed by enoyl-[acyl-carrier protein] reductase I: HPOKI128_01070.
21) Dodecanoyl-[acyl-carrier protein] + Malonyl-[acyl-carrier protein] <=> 3-Oxotetradecanoyl-[acp]. Dodecanoyl-[acyl-carrier protein] + Malonyl-[acyl-carrier protein] <=> 3-Oxotetradecanoyl-[acp] + CO2 + Acyl-carrier protein (R04726, EC 2.3.1.179). Catalysed by 3-oxoacyl-[acyl-carrier-protein] synthase II: HPOKI128_02645.
22) 3-Oxotetradecanoyl-[acp] <=> (3R)-3-Hydroxytetradecanoyl-[acyl-carrier protein]. (3R)-3-Hydroxytetradecanoyl-[acyl-carrier protein] + NADP+ <=> 3-Oxotetradecanoyl-[acp] + NADPH + H+ (R04566, EC 1.1.1.100). Catalysed by 3-oxoacyl-[acyl-carrier protein] reductase: HPOKI128_02660.
23) (3R)-3-Hydroxytetradecanoyl-[acyl-carrier protein] <=> trans-Tetradec-2-enoyl-[acp]. (3R)-3-Hydroxytetradecanoyl-[acyl-carrier protein] <=> trans-Tetradec-2-enoyl-[acp] + H2O (R04568, EC 4.2.1.59). Catalysed by 3-hydroxyacyl-[acyl-carrier-protein] dehydratase: HPOKI128_07045.
24) trans-Tetradec-2-enoyl-[acp] <=> Tetradecanoyl-[acp]. Tetradecanoyl-[acp] + NAD+ <=> trans-Tetradec-2-enoyl-[acp] + NADH + H+ (R04966, EC 1.3.1.9). Catalysed by enoyl-[acyl-carrier protein] reductase I: HPOKI128_01070. Alternatively: Tetradecanoyl-[acp] + NADP+ <=> trans-Tetradec-2-enoyl-[acp] + NADPH + H+ (R04967, EC 1.3.1.10). Catalysed by enoyl-[acyl-carrier protein] reductase I: HPOKI128_01070.
25) Tetradecanoyl-[acp] + Malonyl-[acyl-carrier protein] <=> 3-Oxohexadecanoyl-[acp]. Tetradecanoyl-[acp] + Malonyl-[acyl-carrier protein] <=> 3-Oxohexadecanoyl-[acp] + CO2 + Acyl-carrier protein (R04968, EC 2.3.1.179). Catalysed by 3-oxoacyl-[acyl-carrier-protein] synthase II: HPOKI128_02645.
26) 3-Oxohexadecanoyl-[acp] <=> (3R)-3-Hydroxypalmitoyl-[acyl-carrier protein]. (3R)-3-Hydroxypalmitoyl-[acyl-carrier protein] + NADP+ <=> 3-Oxohexadecanoyl-[acp] + NADPH + H+ (R04543, EC 1.1.1.100). Catalysed by 3-oxoacyl-[acyl-carrier protein] reductase: HPOKI128_02660.
27) (3R)-3-Hydroxypalmitoyl-[acyl-carrier protein] <=> trans-Hexadec-2-enoyl-[acp]. (3R)-3-Hydroxypalmitoyl-[acyl-carrier protein] <=> trans-Hexadec-2-enoyl-[acp] + H2O (R04544, EC 4.2.1.59). Catalysed by 3-hydroxyacyl-[acyl-carrier-protein] dehydratase: HPOKI128_07045.
28) trans-Hexadec-2-enoyl-[acp] <=> Hexadecanoyl-[acp]. Hexadecanoyl-[acp] + NAD+ <=> trans-Hexadec-2-enoyl-[acp] + NADH + H+ (R04969, EC 1.3.1.9). Catalysed by enoyl-[acyl-carrier protein] reductase I: HPOKI128_01070. Alternatively: Hexadecanoyl-[acp] + NADP+ <=> trans-Hexadec-2-enoyl-[acp] + NADPH + H+ (R04970, EC 1.3.1.10). Catalysed by enoyl-[acyl-carrier protein] reductase I: HPOKI128_01070.

Heme biosynthesis, plants and bacteria, glutamate => heme (module M00121, complete in this genome)
1) L-Glutamate <=> L-Glutamyl-tRNA(Glu). tRNA(Glu) + L-Glutamate + ATP <=> L-Glutamyl-tRNA(Glu) + Diphosphate + AMP (R05578, EC 6.1.1.17, 6.1.1.24). Catalysed by glutamyl-tRNA synthetase: HPOKI128_02365; nondiscriminating glutamyl-tRNA synthetase: HPOKI128_03065.
2) L-Glutamyl-tRNA(Glu) <=> (S)-4-Amino-5-oxopentanoate. L-Glutamyl-tRNA(Glu) + NADPH + H+ <=> (S)-4-Amino-5-oxopentanoate + tRNA(Glu) + NADP+ (R04109, EC 1.2.1.70). Catalysed by glutamyl-tRNA reductase: HPOKI128_01315.
3) (S)-4-Amino-5-oxopentanoate <=> 5-Aminolevulinate. 5-Aminolevulinate <=> (S)-4-Amino-5-oxopentanoate (R02272, EC 5.4.3.8). Catalysed by glutamate-1-semialdehyde 2,1-aminomutase: HPOKI128_01655.
4) 5-Aminolevulinate <=> Porphobilinogen. 2 5-Aminolevulinate <=> Porphobilinogen + 2 H2O (R00036, EC 4.2.1.24). Catalysed by porphobilinogen synthase: HPOKI128_00905.
5) Porphobilinogen <=> Hydroxymethylbilane. 4 Porphobilinogen + H2O <=> Hydroxymethylbilane + 4 Ammonia (R00084, EC 2.5.1.61). Catalysed by hydroxymethylbilane synthase: HPOKI128_01305.
6) Hydroxymethylbilane <=> Uroporphyrinogen III. Hydroxymethylbilane <=> Uroporphyrinogen III + H2O (R03165, EC 4.2.1.75). Catalysed by uroporphyrinogen-III synthase: HPOKI128_05880.
7) Uroporphyrinogen III <=> Coproporphyrinogen III. Uroporphyrinogen III <=> Coproporphyrinogen III + 4 CO2 (R03197, EC 4.1.1.37). Catalysed by uroporphyrinogen decarboxylase: HPOKI128_02885.
8) Coproporphyrinogen III <=> Protoporphyrinogen IX. Coproporphyrinogen III + 2 S-Adenosyl-L-methionine <=> Protoporphyrinogen IX + 2 CO2 + 2 L-Methionine + 2 5'-Deoxyadenosine (R06895, EC 1.3.98.3). Catalysed by oxygen-independent coproporphyrinogen III oxidase: HPOKI128_03175.
9) Protoporphyrinogen IX <=> Protoporphyrin. Protoporphyrinogen IX + 3 Acceptor <=> Protoporphyrin + 3 Reduced acceptor (R12605, EC 1.3.99.-). Catalysed by protoporphyrinogen IX oxidase: HPOKI128_06575.
10) Protoporphyrin <=> Heme. Protoporphyrin + Fe2+ <=> Heme + 2 H+ (R00310, EC 4.98.1.1). Catalysed by protoporphyrin/coproporphyrin ferrochelatase: HPOKI128_05075.

Deoxyribonucleotide biosynthesis, ADP/GDP/CDP/UDP => dATP/dGTP/dCTP/dUTP (module M00053, complete in this genome)
1) ADP <=> dADP. dADP + Thioredoxin disulfide + H2O <=> Thioredoxin + ADP (R02017, EC 1.17.4.1). Catalysed by ribonucleoside-diphosphate reductase alpha chain: HPOKI128_03225; ribonucleoside-diphosphate reductase beta chain: HPOKI128_05135.
2) dADP <=> dATP. ATP + dADP <=> ADP + dATP (R01137, EC 2.7.4.6). Catalysed by nucleoside-diphosphate kinase: ndk (HPOKI128_01085).
3) New starting compound: GDP <=> dGDP. dGDP + Thioredoxin disulfide + H2O <=> GDP + Thioredoxin (R02019, EC 1.17.4.1). Catalysed by ribonucleoside-diphosphate reductase alpha chain: HPOKI128_03225; ribonucleoside-diphosphate reductase beta chain: HPOKI128_05135.
4) dGDP <=> dGTP. ATP + dGDP <=> ADP + dGTP (R01857, EC 2.7.4.6). Catalysed by nucleoside-diphosphate kinase: ndk.
5) New starting compound: CDP <=> dCDP. dCDP + Thioredoxin disulfide + H2O <=> Thioredoxin + CDP (R02024, EC 1.17.4.1). Catalysed by ribonucleoside-diphosphate reductase alpha chain: HPOKI128_03225; ribonucleoside-diphosphate reductase beta chain: HPOKI128_05135.
6) dCDP <=> dCTP. ATP + dCDP <=> ADP + dCTP (R02326, EC 2.7.4.6). Catalysed by nucleoside-diphosphate kinase: ndk.
7) New starting compound: UDP <=> dUDP. dUDP + Thioredoxin disulfide + H2O <=> Thioredoxin + UDP (R02018, EC 1.17.4.1). Catalysed by ribonucleoside-diphosphate reductase alpha chain: HPOKI128_03225; ribonucleoside-diphosphate reductase beta chain: HPOKI128_05135.
8) dUDP <=> dUTP. ATP + dUDP <=> ADP + dUTP (R02331, EC 2.7.4.6). Catalysed by nucleoside-diphosphate kinase: ndk.

PreQ1 biosynthesis, GTP => 7-Aminomethyl-7-deazaguanine (module M00988, complete in this genome)
1) GTP <=> Formamidopyrimidine nucleoside triphosphate. GTP + H2O <=> Formamidopyrimidine nucleoside triphosphate (R00428, EC 3.5.4.16). Catalysed by GTP cyclohydrolase IA: HPOKI128_04445; GTP cyclohydrolase I: HPOKI128_04615.
2) Formamidopyrimidine nucleoside triphosphate <=> 2,5-Diaminopyrimidine nucleoside triphosphate. Formamidopyrimidine nucleoside triphosphate + H2O <=> 2,5-Diaminopyrimidine nucleoside triphosphate + Formate (R05046, EC 3.5.4.16). Catalysed by GTP cyclohydrolase IA: HPOKI128_04445; GTP cyclohydrolase I: HPOKI128_04615.
3) 2,5-Diaminopyrimidine nucleoside triphosphate <=> 2,5-Diamino-6-(5'-triphosphoryl-3',4'-trihydroxy-2'-oxopentyl)-amino-4-oxopyrimidine (R05048, EC 3.5.4.16). Catalysed by GTP cyclohydrolase IA: HPOKI128_04445; GTP cyclohydrolase I: HPOKI128_04615.
4) 2,5-Diamino-6-(5'-triphosphoryl-3',4'-trihydroxy-2'-oxopentyl)-amino-4-oxopyrimidine <=> 7,8-Dihydroneopterin 3'-triphosphate. 7,8-Dihydroneopterin 3'-triphosphate + H2O <=> 2,5-Diamino-6-(5'-triphosphoryl-3',4'-trihydroxy-2'-oxopentyl)-amino-4-oxopyrimidine (R04639, EC 3.5.4.16). Catalysed by GTP cyclohydrolase IA: HPOKI128_04445; GTP cyclohydrolase I: HPOKI128_04615.
5) 7,8-Dihydroneopterin 3'-triphosphate <=> 6-Carboxy-5,6,7,8-tetrahydropterin. 7,8-Dihydroneopterin 3'-triphosphate + H2O <=> 6-Carboxy-5,6,7,8-tetrahydropterin + Acetaldehyde + Triphosphate (R09959, EC 4.1.2.50). Catalysed by 6-pyruvoyltetrahydropterin/6-carboxytetrahydropterin synthase: HPOKI128_04465.
6) 6-Carboxy-5,6,7,8-tetrahydropterin <=> 7-Carboxy-7-carbaguanine. 6-Carboxy-5,6,7,8-tetrahydropterin <=> 7-Carboxy-7-carbaguanine + Ammonia (R10002, EC 4.3.99.3). Catalysed by 7-carboxy-7-deazaguanine synthase: HPOKI128_04470.
7) 7-Carboxy-7-carbaguanine <=> 7-Cyano-7-carbaguanine. 2 ATP + Ammonia + 7-Carboxy-7-carbaguanine <=> 2 AMP + 2 Diphosphate + 7-Cyano-7-carbaguanine (R09978, EC 6.3.4.20). Catalysed by 7-cyano-7-deazaguanine synthase: HPOKI128_03050.
8) 7-Cyano-7-carbaguanine <=> 7-Aminomethyl-7-carbaguanine. 7-Aminomethyl-7-carbaguanine + 2 NADP+ <=> 7-Cyano-7-carbaguanine + 2 NADPH + 2 H+ (R07605, EC 1.7.1.13). Catalysed by 7-cyano-7-deazaguanine reductase: HPOKI128_06955.

Shikimate pathway, phosphoenolpyruvate + erythrose-4P => chorismate (module M00022, complete in this genome)
1) Phosphoenolpyruvate + D-Erythrose 4-phosphate <=> 2-Dehydro-3-deoxy-D-arabino-heptonate 7-phosphate. Phosphoenolpyruvate + D-Erythrose 4-phosphate + H2O <=> 2-Dehydro-3-deoxy-D-arabino-heptonate 7-phosphate + Orthophosphate (R01826, EC 2.5.1.54). Catalysed by 3-deoxy-7-phosphoheptulonate synthase: HPOKI128_00750.
2) 2-Dehydro-3-deoxy-D-arabino-heptonate 7-phosphate <=> 3-Dehydroquinate. 2-Dehydro-3-deoxy-D-arabino-heptonate 7-phosphate <=> 3-Dehydroquinate + Orthophosphate (R03083, EC 4.2.3.4). Catalysed by 3-dehydroquinate synthase: HPOKI128_01540.
3) 3-Dehydroquinate <=> 3-Dehydroshikimate. 3-Dehydroquinate <=> 3-Dehydroshikimate + H2O (R03084, EC 4.2.1.10). Catalysed by 3-dehydroquinate dehydratase II: HPOKI128_02145.
4) 3-Dehydroshikimate <=> Shikimate. Shikimate + NADP+ <=> 3-Dehydroshikimate + NADPH + H+ (R02413, EC 1.1.1.25). Catalysed by shikimate dehydrogenase: HPOKI128_07670.
5) Shikimate <=> Shikimate 3-phosphate. ATP + Shikimate <=> ADP + Shikimate 3-phosphate (R02412, EC 2.7.1.71). Catalysed by shikimate kinase: HPOKI128_00875.
6) Shikimate 3-phosphate <=> 5-O-(1-Carboxyvinyl)-3-phosphoshikimate. Phosphoenolpyruvate + Shikimate 3-phosphate <=> Orthophosphate + 5-O-(1-Carboxyvinyl)-3-phosphoshikimate (R03460, EC 2.5.1.19). Catalysed by 3-phosphoshikimate 1-carboxyvinyltransferase: HPOKI128_04950.
7) 5-O-(1-Carboxyvinyl)-3-phosphoshikimate <=> Chorismate. 5-O-(1-Carboxyvinyl)-3-phosphoshikimate <=> Chorismate + Orthophosphate (R01714, EC 4.2.3.5). Catalysed by chorismate synthase: HPOKI128_03165.

Citrate cycle, first carbon oxidation, oxaloacetate => 2-oxoglutarate (module M00010, complete in this genome)
1) Oxaloacetate + Acetyl-CoA <=> Citrate. Citrate + CoA <=> Acetyl-CoA + H2O + Oxaloacetate (R00351, EC 2.3.3.1). Catalysed by citrate synthase: gltA (HPOKI128_06085).
2) Citrate <=> Isocitrate. Citrate <=> cis-Aconitate + H2O (R01325, EC 4.2.1.3). Catalysed by aconitate hydratase 2 / 2-methylisocitrate dehydratase: HPOKI128_03720. Then: Isocitrate <=> cis-Aconitate + H2O (R01900, EC 4.2.1.3). Catalysed by aconitate hydratase 2 / 2-methylisocitrate dehydratase: HPOKI128_03720. Alternatively: Citrate <=> Isocitrate (R01324, EC 4.2.1.3). Catalysed by aconitate hydratase 2 / 2-methylisocitrate dehydratase: HPOKI128_03720.
3) Isocitrate <=> 2-Oxoglutarate. Isocitrate + NADP+ <=> Oxalosuccinate + NADPH + H+ (R01899, EC 1.1.1.42). Catalysed by isocitrate dehydrogenase: HPOKI128_06090. Then: Oxalosuccinate <=> 2-Oxoglutarate + CO2 (R00268, EC 1.1.1.42). Catalysed by isocitrate dehydrogenase: HPOKI128_06090. Alternatively: Isocitrate + NADP+ <=> 2-Oxoglutarate + CO2 + NADPH + H+ (R00267, EC 1.1.1.42). Catalysed by isocitrate dehydrogenase: HPOKI128_06090.

UDP-MurNAc biosynthesis, Fru-6P => UDP-MurNAc (module M00995, complete in this genome)
1) D-Fructose 6-phosphate <=> D-Glucosamine 6-phosphate. L-Glutamine + D-Fructose 6-phosphate <=> L-Glutamate + D-Glucosamine 6-phosphate (R00768, EC 2.6.1.16). Catalysed by glutamine---fructose-6-phosphate transaminase (isomerizing): HPOKI128_06325.
2) D-Glucosamine 6-phosphate <=> alpha-D-Glucosamine 1-phosphate. alpha-D-Glucosamine 1-phosphate <=> D-Glucosamine 6-phosphate (R02060, EC 5.4.2.10). Catalysed by phosphoglucosamine mutase: HPOKI128_00435.
3) alpha-D-Glucosamine 1-phosphate <=> N-Acetyl-alpha-D-glucosamine 1-phosphate. Acetyl-CoA + alpha-D-Glucosamine 1-phosphate <=> CoA + N-Acetyl-alpha-D-glucosamine 1-phosphate (R05332, EC 2.3.1.157). Catalysed by bifunctional UDP-N-acetylglucosamine pyrophosphorylase / glucosamine-1-phosphate N-acetyltransferase: glmU (HPOKI128_03240).
4) N-Acetyl-alpha-D-glucosamine 1-phosphate <=> UDP-N-acetyl-alpha-D-glucosamine. UTP + N-Acetyl-alpha-D-glucosamine 1-phosphate <=> Diphosphate + UDP-N-acetyl-alpha-D-glucosamine (R00416, EC 2.7.7.23). Catalysed by bifunctional UDP-N-acetylglucosamine pyrophosphorylase / glucosamine-1-phosphate N-acetyltransferase: glmU.
5) UDP-N-acetyl-alpha-D-glucosamine <=> UDP-N-acetyl-3-(1-carboxyvinyl)-D-glucosamine. Phosphoenolpyruvate + UDP-N-acetyl-alpha-D-glucosamine <=> UDP-N-acetyl-3-(1-carboxyvinyl)-D-glucosamine + Orthophosphate (R00660, EC 2.5.1.7). Catalysed by UDP-N-acetylglucosamine 1-carboxyvinyltransferase: HPOKI128_03090.
6) UDP-N-acetyl-3-(1-carboxyvinyl)-D-glucosamine <=> UDP-N-acetylmuramate. UDP-N-acetylmuramate + NAD+ <=> UDP-N-acetyl-3-(1-carboxyvinyl)-D-glucosamine + NADH + H+ (R03191, EC 1.3.1.98). Catalysed by UDP-N-acetylmuramate dehydrogenase: murB (HPOKI128_06925). Alternatively: UDP-N-acetylmuramate + NADP+ <=> UDP-N-acetyl-3-(1-carboxyvinyl)-D-glucosamine + NADPH + H+ (R03192, EC 1.3.1.98). Catalysed by UDP-N-acetylmuramate dehydrogenase: murB.

Tryptophan biosynthesis, chorismate => tryptophan (module M00023, complete in this genome)
1) Chorismate <=> Anthranilate. Chorismate + Ammonia <=> Anthranilate + Pyruvate + H2O (R00985, EC 4.1.3.27). Catalysed by anthranilate synthase component I: HPOKI128_07505; anthranilate synthase component II: HPOKI128_07510. Alternatively: Chorismate + L-Glutamine <=> Anthranilate + Pyruvate + L-Glutamate (R00986, EC 4.1.3.27). Catalysed by anthranilate synthase component I: HPOKI128_07505; anthranilate synthase component II: HPOKI128_07510.
2) Anthranilate <=> N-(5-Phospho-D-ribosyl)anthranilate. N-(5-Phospho-D-ribosyl)anthranilate + Diphosphate <=> Anthranilate + 5-Phospho-alpha-D-ribose 1-diphosphate (R01073, EC 2.4.2.18). Catalysed by anthranilate phosphoribosyltransferase: HPOKI128_07515.
3) N-(5-Phospho-D-ribosyl)anthranilate <=> 1-(2-Carboxyphenylamino)-1-deoxy-D-ribulose 5-phosphate (R03509, EC 5.3.1.24). Catalysed by indole-3-glycerol phosphate synthase / phosphoribosylanthranilate isomerase: HPOKI128_07520.
4) 1-(2-Carboxyphenylamino)-1-deoxy-D-ribulose 5-phosphate <=> Indoleglycerol phosphate. 1-(2-Carboxyphenylamino)-1-deoxy-D-ribulose 5-phosphate <=> Indoleglycerol phosphate + CO2 + H2O (R03508, EC 4.1.1.48). Catalysed by indole-3-glycerol phosphate synthase: HPOKI128_01505; indole-3-glycerol phosphate synthase / phosphoribosylanthranilate isomerase: HPOKI128_07520.
5) Indoleglycerol phosphate <=> L-Tryptophan. L-Serine + Indoleglycerol phosphate <=> L-Tryptophan + D-Glyceraldehyde 3-phosphate + H2O (R02722, EC 4.2.1.20). Catalysed by tryptophan synthase alpha chain: HPOKI128_07530; tryptophan synthase beta chain: HPOKI128_07525.

Threonine biosynthesis, aspartate => homoserine => threonine (module M00018, complete in this genome)
1) L-Aspartate <=> 4-Phospho-L-aspartate. ATP + L-Aspartate <=> ADP + 4-Phospho-L-aspartate (R00480, EC 2.7.2.4). Catalysed by aspartate kinase: HPOKI128_05905.
2) 4-Phospho-L-aspartate <=> L-Aspartate 4-semialdehyde. L-Aspartate 4-semialdehyde + Orthophosphate + NADP+ <=> 4-Phospho-L-aspartate + NADPH + H+ (R02291, EC 1.2.1.11). Catalysed by aspartate-semialdehyde dehydrogenase: HPOKI128_05685.
3) L-Aspartate 4-semialdehyde <=> L-Homoserine. L-Homoserine + NAD+ <=> L-Aspartate 4-semialdehyde + NADH + H+ (R01773, EC 1.1.1.3). Catalysed by homoserine dehydrogenase: HPOKI128_03950. Alternatively: L-Homoserine + NADP+ <=> L-Aspartate 4-semialdehyde + NADPH + H+ (R01775, EC 1.1.1.3). Catalysed by homoserine dehydrogenase: HPOKI128_03950.
4) L-Homoserine <=> O-Phospho-L-homoserine. ATP + L-Homoserine <=> ADP + O-Phospho-L-homoserine (R01771, EC 2.7.1.39). Catalysed by homoserine kinase: HPOKI128_02085.
5) O-Phospho-L-homoserine <=> L-Threonine. O-Phospho-L-homoserine + H2O <=> L-Threonine + Orthophosphate (R01466, EC 4.2.3.1). Catalysed by threonine synthase: HPOKI128_00570.

Pyrimidine deoxyribonucleotide biosynthesis, UDP => dTTP (module M00938, complete in this genome)
1) UDP <=> dUDP. Reaction R02018 (HPOKI128_03225, HPOKI128_05135), as in step 7 of module M00053.
2) dUDP <=> dUTP. Reaction R02331 (ndk), as in step 8 of module M00053.
3) dUTP <=> dUMP. dUTP + H2O <=> dUMP + Diphosphate (R02100, EC 3.6.1.23). Catalysed by dUTP diphosphatase: HPOKI128_04150.
4) dUMP <=> dTMP. 5,10-Methylenetetrahydrofolate + dUMP + NADPH + H+ <=> Tetrahydrofolate + dTMP + NADP+ (R06613, EC 2.1.1.148). Catalysed by thymidylate synthase (FAD): HPOKI128_06320.
5) dTMP <=> dTDP. ATP + dTMP <=> ADP + dTDP (R02094, EC 2.7.4.9). Catalysed by dTMP kinase: HPOKI128_06625.
6) dTDP <=> dTTP. ATP + dTDP <=> ADP + dTTP (R02093, EC 2.7.4.6). Catalysed by nucleoside-diphosphate kinase: ndk.

CMP-Pse5Ac7Ac biosynthesis, UDP-GlcNAc => CMP-Pse5Ac7Ac (module M01007, complete in this genome)
1) UDP-N-acetyl-alpha-D-glucosamine <=> UDP-2-acetamido-2,6-dideoxy-beta-L-arabino-hexos-4-ulose. UDP-N-acetyl-alpha-D-glucosamine <=> UDP-2-acetamido-2,6-dideoxy-beta-L-arabino-hexos-4-ulose + H2O (R09697, EC 4.2.1.115). Catalysed by UDP-N-acetylglucosamine 4,6-dehydratase: HPOKI128_04045.
2) UDP-2-acetamido-2,6-dideoxy-beta-L-arabino-hexos-4-ulose <=> UDP-4-amino-4,6-dideoxy-N-acetyl-beta-L-altrosamine. UDP-4-amino-4,6-dideoxy-N-acetyl-beta-L-altrosamine + 2-Oxoglutarate <=> UDP-2-acetamido-2,6-dideoxy-beta-L-arabino-hexos-4-ulose + L-Glutamate (R09825, EC 2.6.1.92). Catalysed by UDP-4-amino-4,6-dideoxy-L-N-acetyl-beta-L-altrosamine transaminase: HPOKI128_05125.
3) UDP-4-amino-4,6-dideoxy-N-acetyl-beta-L-altrosamine <=> UDP-2,4-bis(acetamido)-2,4,6-trideoxy-beta-L-altropyranose. UDP-4-amino-4,6-dideoxy-N-acetyl-beta-L-altrosamine + Acetyl-CoA <=> UDP-2,4-bis(acetamido)-2,4,6-trideoxy-beta-L-altropyranose + CoA (R09842, EC 2.3.1.202). Catalysed by UDP-4-amino-4,6-dideoxy-N-acetyl-beta-L-altrosamine N-acetyltransferase: HPOKI128_01750.
4) UDP-2,4-bis(acetamido)-2,4,6-trideoxy-beta-L-altropyranose <=> 2,4-Bis(acetamido)-2,4,6-trideoxy-beta-L-altropyranose. UDP-2,4-bis(acetamido)-2,4,6-trideoxy-beta-L-altropyranose + H2O <=> 2,4-Bis(acetamido)-2,4,6-trideoxy-beta-L-altropyranose + UDP (R09834, EC 3.6.1.57). Catalysed by UDP-2,4-diacetamido-2,4,6-trideoxy-beta-L-altropyranose hydrolase: HPOKI128_01745.
5) 2,4-Bis(acetamido)-2,4,6-trideoxy-beta-L-altropyranose <=> Pseudaminic acid. 2,4-Bis(acetamido)-2,4,6-trideoxy-beta-L-altropyranose + Phosphoenolpyruvate + H2O <=> Pseudaminic acid + Orthophosphate (R09841, EC 2.5.1.97). Catalysed by pseudaminic acid synthase: HPOKI128_00980.
6) Pseudaminic acid <=> CMP-pseudaminic acid. Pseudaminic acid + CTP <=> CMP-pseudaminic acid + Diphosphate (R09843, EC 2.7.7.81). Catalysed by pseudaminic acid cytidylyltransferase: HPOKI128_01740.

Guanine ribonucleotide biosynthesis, IMP => GDP,GTP (module M00050, complete in this genome)
1) IMP <=> Xanthosine 5'-phosphate. IMP + NAD+ + H2O <=> Xanthosine 5'-phosphate + NADH + H+ (R01130, EC 1.1.1.205). Catalysed by IMP dehydrogenase: HPOKI128_03990.
2) Xanthosine 5'-phosphate <=> GMP. ATP + Xanthosine 5'-phosphate + Ammonia <=> AMP + Diphosphate + GMP (R01230, EC 6.3.5.2). Catalysed by GMP synthase (glutamine-hydrolysing): HPOKI128_04905. Alternatively: ATP + Xanthosine 5'-phosphate + L-Glutamine + H2O <=> AMP + Diphosphate + GMP + L-Glutamate (R01231, EC 6.3.5.2). Catalysed by GMP synthase (glutamine-hydrolysing): HPOKI128_04905.
3) GMP <=> GDP. ATP + GMP <=> ADP + GDP (R00332, EC 2.7.4.8). Catalysed by guanylate kinase: HPOKI128_01710.
4) GDP <=> GTP. ATP + GDP <=> ADP + GTP (R00330, EC 2.7.4.6). Catalysed by nucleoside-diphosphate kinase: ndk.

Pyrimidine ribonucleotide biosynthesis, UMP => UDP/UTP,CDP/CTP (module M00052, complete in this genome)
1) UMP <=> UDP. ATP + UMP <=> ADP + UDP (R00158, EC 2.7.4.22). Catalysed by uridylate kinase: pyrH (HPOKI128_03710).
2) UDP <=> UTP. ATP + UDP <=> ADP + UTP (R00156, EC 2.7.4.6). Catalysed by nucleoside-diphosphate kinase: ndk.
3) UTP <=> CTP. ATP + UTP + Ammonia <=> ADP + Orthophosphate + CTP (R00571, EC 6.3.4.2). Catalysed by CTP synthase: pyrG (HPOKI128_01825). Alternatively: ATP + UTP + L-Glutamine + H2O <=> ADP + Orthophosphate + CTP + L-Glutamate (R00573, EC 6.3.4.2). Catalysed by CTP synthase: pyrG.
4) CTP <=> CDP. ATP + CDP <=> ADP + CTP (R00570, EC 2.7.4.6). Catalysed by nucleoside-diphosphate kinase: ndk.

ADP-LDmanHep biosynthesis, sedoheptulose-7P => ADP-LDmanHep (module M00064, complete in this genome)
1) Sedoheptulose 7-phosphate <=> D-glycero-beta-D-manno-Heptose 7-phosphate (R05645, EC 5.3.1.28). Catalysed by D-sedoheptulose 7-phosphate isomerase: HPOKI128_04110.
2) D-glycero-beta-D-manno-Heptose 7-phosphate <=> D-glycero-beta-D-manno-Heptose 1,7-bisphosphate. ATP + D-glycero-beta-D-manno-Heptose 7-phosphate <=> ADP + D-glycero-beta-D-manno-Heptose 1,7-bisphosphate (R05646, EC 2.7.1.167). Catalysed by D-beta-D-heptose 7-phosphate kinase / D-beta-D-heptose 1-phosphate adenosyltransferase: HPOKI128_04115.
3) D-glycero-beta-D-manno-Heptose 1,7-bisphosphate <=> D-glycero-beta-D-manno-Heptose 1-phosphate. D-glycero-beta-D-manno-Heptose 1,7-bisphosphate + H2O <=> D-glycero-beta-D-manno-Heptose 1-phosphate + Orthophosphate (R05647, EC 3.1.3.82). Catalysed by D-glycero-D-manno-heptose 1,7-bisphosphate phosphatase: HPOKI128_04125.
4) D-glycero-beta-D-manno-Heptose 1-phosphate <=> ADP-D-glycero-beta-D-manno-heptose. ATP + D-glycero-beta-D-manno-Heptose 1-phosphate <=> Diphosphate + ADP-D-glycero-beta-D-manno-heptose (R05644, EC 2.7.7.70). Catalysed by D-beta-D-heptose 7-phosphate kinase / D-beta-D-heptose 1-phosphate adenosyltransferase: HPOKI128_04115.
5) ADP-D-glycero-beta-D-manno-heptose <=> ADP-L-glycero-beta-D-manno-heptose (R05176, EC 5.1.3.20). Catalysed by ADP-L-glycero-D-manno-heptose 6-epimerase: HPOKI128_04120.

Coenzyme A biosynthesis, pantothenate => CoA (module M00120, complete in this genome)
1) Pantothenate <=> D-4'-Phosphopantothenate. ATP + Pantothenate <=> ADP + D-4'-Phosphopantothenate (R03018, EC 2.7.1.33). Catalysed by type III pantothenate kinase: HPOKI128_04135.
2) D-4'-Phosphopantothenate <=> (R)-4'-Phosphopantothenoyl-L-cysteine. CTP + D-4'-Phosphopantothenate + L-Cysteine <=> CMP + Diphosphate + (R)-4'-Phosphopantothenoyl-L-cysteine (R04231, EC 6.3.2.5). Catalysed by phosphopantothenoylcysteine decarboxylase / phosphopantothenate---cysteine ligase: HPOKI128_04050.
3) (R)-4'-Phosphopantothenoyl-L-cysteine <=> Pantetheine 4'-phosphate. (R)-4'-Phosphopantothenoyl-L-cysteine <=> Pantetheine 4'-phosphate + CO2 (R03269, EC 4.1.1.36). Catalysed by phosphopantothenoylcysteine decarboxylase / phosphopantothenate---cysteine ligase: HPOKI128_04050.
4) Pantetheine 4'-phosphate <=> Dephospho-CoA. ATP + Pantetheine 4'-phosphate <=> Diphosphate + Dephospho-CoA (R03035, EC 2.7.7.3). Catalysed by pantetheine-phosphate adenylyltransferase: HPOKI128_06620.
5) Dephospho-CoA <=> CoA. ATP + Dephospho-CoA <=> ADP + CoA (R00130, EC 2.7.1.24). Catalysed by dephospho-CoA kinase: HPOKI128_04000.

Biotin biosynthesis, pimeloyl-ACP/CoA => biotin (module M00123, complete in this genome)
1) Pimeloyl-[acyl-carrier protein] <=> 8-Amino-7-oxononanoate. Pimeloyl-[acyl-carrier protein] + L-Alanine <=> 8-Amino-7-oxononanoate + Acyl-carrier protein + CO2 (R10124, EC 2.3.1.47). Catalysed by 8-amino-7-oxononanoate synthase: HPOKI128_02855.
2) New starting compound: Pimeloyl-CoA <=> 8-Amino-7-oxononanoate. Pimeloyl-CoA + L-Alanine <=> 8-Amino-7-oxononanoate + CoA + CO2 (R03210, EC 2.3.1.47). Catalysed by 8-amino-7-oxononanoate synthase: HPOKI128_02855.
3) 8-Amino-7-oxononanoate <=> 7,8-Diaminononanoate. S-Adenosyl-L-methionine + 8-Amino-7-oxononanoate <=> S-Adenosyl-4-methylthio-2-oxobutanoate + 7,8-Diaminononanoate (R03231, EC 2.6.1.62). Catalysed by adenosylmethionine---8-amino-7-oxononanoate aminotransferase: HPOKI128_04685.
4) 7,8-Diaminononanoate <=> Dethiobiotin. ATP + 7,8-Diaminononanoate + CO2 <=> ADP + Orthophosphate + Dethiobiotin (R03182, EC 6.3.3.3). Catalysed by dethiobiotin synthetase: HPOKI128_06100.
5) Dethiobiotin <=> Biotin. Dethiobiotin + Sulfur donor + 2 S-Adenosyl-L-methionine + 2 e- + 2 H+ <=> Biotin + 2 L-Methionine + 2 5'-Deoxyadenosine (R01078, EC 2.8.1.6). Catalysed by biotin synthase: HPOKI128_06995.

KDO2-lipid A modification pathway (module M00867, complete in this genome)
1) H. pylori KDO2-lipid A <=> 1-Dephospho-KDO2-lipid A. H. pylori KDO2-lipid A + H2O <=> 1-Dephospho-KDO2-lipid A + Orthophosphate (R12201, EC 3.1.3.-). Catalysed by lipid A 1-phosphatase: HPOKI128_06055.
2) 1-Dephospho-KDO2-lipid A <=> 1-PEtN-KDO2-lipid A. Phosphatidylethanolamine + 1-Dephospho-KDO2-lipid A <=> Diacylglycerol + 1-PEtN-KDO2-lipid A (R12202, EC 2.7.8.43). Catalysed by lipid A ethanolaminephosphotransferase: HPOKI128_06060.
3) 1-PEtN-KDO2-lipid A <=> 1-PEtN-KDO-lipid A. 1-PEtN-KDO2-lipid A + H2O <=> 1-PEtN-KDO-lipid A + 3-Deoxy-D-manno-octulosonate (R12219, EC 3.2.1.144). Catalysed by 3-deoxy-D-manno-octulosonic acid-hydrolase: HPOKI128_02750; 3-deoxy-D-manno-octulosonic acid-hydrolase: HPOKI128_02755.
4) 1-PEtN-KDO-lipid A <=> 4'-Dephosphorylated 1-PEtN-KDO-lipid A. 1-PEtN-KDO-lipid A + H2O <=> 4'-Dephosphorylated 1-PEtN-KDO-lipid A + Orthophosphate (R12203, EC 3.1.3.-). Catalysed by lipid A 4'-phosphatase: HPOKI128_00050.
5) 4'-Dephosphorylated 1-PEtN-KDO-lipid A <=> H. pylori KDO-lipid A. 4'-Dephosphorylated 1-PEtN-KDO-lipid A + H2O <=> H. pylori KDO-lipid A + (R)-3-(Tetradecanoyloxy)hexadecanoic acid (R12204, EC 3.1.1.-). Catalysed by lipid A 3-O-deacylase: HPOKI128_03305.

Molybdenum cofactor biosynthesis, GTP => molybdenum cofactor (module M00880, complete in this genome)
1) GTP <=> (8S)-3',8-Cyclo-7,8-dihydroguanosine 5'-triphosphate. GTP + S-Adenosyl-L-methionine + Reduced acceptor <=> (8S)-3',8-Cyclo-7,8-dihydroguanosine 5'-triphosphate + 5'-Deoxyadenosine + L-Methionine + Acceptor (R09394, EC 4.1.99.22). Catalysed by GTP 3',8-cyclase: HPOKI128_03665.
2) (8S)-3',8-Cyclo-7,8-dihydroguanosine 5'-triphosphate <=> Precursor Z. (8S)-3',8-Cyclo-7,8-dihydroguanosine 5'-triphosphate + H2O <=> Precursor Z + Diphosphate (R11372, EC 4.6.1.17). Catalysed by cyclic pyranopterin monophosphate synthase: HPOKI128_03815.
3) Precursor Z <=> Molybdopterin. Precursor Z + 2 Thiocarboxy-[sulfur-carrier protein] <=> Molybdopterin + 2 Sulfur-carrier protein (R09395, EC 2.8.1.12). Catalysed by molybdopterin synthase catalytic subunit: HPOKI128_03825.
4) Molybdopterin <=> Adenylated molybdopterin. ATP + Molybdopterin <=> Diphosphate + Adenylated molybdopterin (R09726, EC 2.7.7.75). Catalysed by molybdopterin adenylyltransferase: HPOKI128_03820.
5) Adenylated molybdopterin <=> Molybdoenzyme molybdenum cofactor. Adenylated molybdopterin + Molybdate <=> Molybdoenzyme molybdenum cofactor + AMP + H2O (R09735, EC 2.10.1.1). Catalysed by molybdopterin molybdotransferase: HPOKI128_00945.

Menaquinone biosynthesis, modified futalosine pathway (module M00931, complete in this genome)
1) Chorismate <=> 3-[(1-Carboxyvinyl)oxy]benzoate. Chorismate <=> 3-[(1-Carboxyvinyl)oxy]benzoate + H2O (R10666, EC 4.2.1.151). Catalysed by chorismate dehydratase: HPOKI128_03715.
